Transport in Homo sapiens (part 28 of 100)
Subsystem of EC_HMR (SysBioChalmers/EnzymeConstrained_humanModels), a genome-scale metabolic model of Homo sapiens. It holds 22879 reactions.
The model file names no subsystems; reactions are grouped by the subsystem or pathway that their identifiers have in BiGG, VMH, KEGG or MetaCyc, so a group may be only a fragment of its pathway.

- 1.41723e-07 prot_A1L3X0 [peroxisome] + pmet_HMR_2395 [cytosol] → 3-oxo-tetracosa-9,12,15,18-all-cis-tetraenoyl-CoA [cytosol] + CO2 [cytosol] + CoA [cytosol]. (No5), no gene assigned.
- 1.41723e-07 prot_Q9H5J4 [peroxisome] + pmet_HMR_2395 [cytosol] → 3-oxo-tetracosa-9,12,15,18-all-cis-tetraenoyl-CoA [cytosol] + CO2 [cytosol] + CoA [cytosol]. (No6), no gene assigned.
- 6.61376e-11 prot_Q9P035 [peroxisome] + pmet_HMR_2399 [cytosol] → 2-trans-9,12,15,18-all-cis-tetracosapentaenoyl-CoA [cytosol] + H2O [cytosol]. (No1), no gene assigned.
- 6.61376e-11 prot_Q9BW72 [peroxisome] + pmet_HMR_2399 [cytosol] → 2-trans-9,12,15,18-all-cis-tetracosapentaenoyl-CoA [cytosol] + H2O [cytosol]. (No2), no gene assigned.
- 6.61376e-11 prot_B0YJ81 [peroxisome] + pmet_HMR_2399 [cytosol] → 2-trans-9,12,15,18-all-cis-tetracosapentaenoyl-CoA [cytosol] + H2O [cytosol]. (No3), no gene assigned.
- 6.61376e-11 prot_Q5VWC8 [peroxisome] + pmet_HMR_2399 [cytosol] → 2-trans-9,12,15,18-all-cis-tetracosapentaenoyl-CoA [cytosol] + H2O [cytosol]. (No4), no gene assigned.
- 6.61376e-11 prot_Q6Y1H2 [peroxisome] + pmet_HMR_2399 [cytosol] → 2-trans-9,12,15,18-all-cis-tetracosapentaenoyl-CoA [cytosol] + H2O [cytosol]. (No5), no gene assigned.
- 0.000208855 prot_Q9NZ01 [peroxisome] + pmet_HMR_2401 [cytosol] → (9Z,12Z,15Z,18Z)-tetracosatetraenoyl-CoA [cytosol] + NADP+ [cytosol]. (No1), no gene assigned.
- 0.000208855 prot_Q5HYJ1 [peroxisome] + pmet_HMR_2401 [cytosol] → (9Z,12Z,15Z,18Z)-tetracosatetraenoyl-CoA [cytosol] + NADP+ [cytosol]. (No2), no gene assigned.
- 1.41723e-07 prot_Q9NYP7 [peroxisome] + pmet_HMR_2415 [cytosol] → 3-oxo-docosa-cis,cis,cis-10,13,16-trienoyl-CoA [cytosol] + CO2 [cytosol] + CoA [cytosol]. (No1), no gene assigned.
- 3-oxo-docosa-cis,cis,cis-10,13,16-trienoyl-CoA [cytosol] + H+ [cytosol] + NADPH [cytosol] + 4.78927e-05 prot_Q53GQ0 [peroxisome] → 3(S)-hydroxy-10,13,16-all-cis-docosatrienoyl-CoA [cytosol] + NADP+ [cytosol]. (No1), no gene assigned.
- 1.41723e-07 prot_Q9BW60 [peroxisome] + pmet_HMR_2415 [cytosol] → 3-oxo-docosa-cis,cis,cis-10,13,16-trienoyl-CoA [cytosol] + CO2 [cytosol] + CoA [cytosol]. (No2), no gene assigned.
- 1.41723e-07 prot_Q9GZR5 [peroxisome] + pmet_HMR_2415 [cytosol] → 3-oxo-docosa-cis,cis,cis-10,13,16-trienoyl-CoA [cytosol] + CO2 [cytosol] + CoA [cytosol]. (No3), no gene assigned.
- 1.41723e-07 prot_Q9HB03 [peroxisome] + pmet_HMR_2415 [cytosol] → 3-oxo-docosa-cis,cis,cis-10,13,16-trienoyl-CoA [cytosol] + CO2 [cytosol] + CoA [cytosol]. (No4), no gene assigned.
- 1.41723e-07 prot_A1L3X0 [peroxisome] + pmet_HMR_2415 [cytosol] → 3-oxo-docosa-cis,cis,cis-10,13,16-trienoyl-CoA [cytosol] + CO2 [cytosol] + CoA [cytosol]. (No5), no gene assigned.
- 1.41723e-07 prot_Q9H5J4 [peroxisome] + pmet_HMR_2415 [cytosol] → 3-oxo-docosa-cis,cis,cis-10,13,16-trienoyl-CoA [cytosol] + CO2 [cytosol] + CoA [cytosol]. (No6), no gene assigned.
- 6.61376e-11 prot_Q9P035 [peroxisome] + pmet_HMR_2419 [cytosol] → H2O [cytosol] + trans,cis,cis,cis-2,10,13,16-docosatetraenoyl-CoA [cytosol]. (No1), no gene assigned.
- 6.61376e-11 prot_Q9BW72 [peroxisome] + pmet_HMR_2419 [cytosol] → H2O [cytosol] + trans,cis,cis,cis-2,10,13,16-docosatetraenoyl-CoA [cytosol]. (No2), no gene assigned.
- 6.61376e-11 prot_B0YJ81 [peroxisome] + pmet_HMR_2419 [cytosol] → H2O [cytosol] + trans,cis,cis,cis-2,10,13,16-docosatetraenoyl-CoA [cytosol]. (No3), no gene assigned.
- 6.61376e-11 prot_Q5VWC8 [peroxisome] + pmet_HMR_2419 [cytosol] → H2O [cytosol] + trans,cis,cis,cis-2,10,13,16-docosatetraenoyl-CoA [cytosol]. (No4), no gene assigned.
- 6.61376e-11 prot_Q6Y1H2 [peroxisome] + pmet_HMR_2419 [cytosol] → H2O [cytosol] + trans,cis,cis,cis-2,10,13,16-docosatetraenoyl-CoA [cytosol]. (No5), no gene assigned.
- 0.000208855 prot_Q9NZ01 [peroxisome] + pmet_HMR_2421 [cytosol] → 10,13,16-docosatrienoyl-CoA [cytosol] + NADP+ [cytosol]. (No1), no gene assigned.
- 0.000208855 prot_Q5HYJ1 [peroxisome] + pmet_HMR_2421 [cytosol] → 10,13,16-docosatrienoyl-CoA [cytosol] + NADP+ [cytosol]. (No2), no gene assigned.
- 1.41723e-07 prot_Q9NYP7 [peroxisome] + pmet_HMR_2423 [cytosol] → 3-oxoeicosa-cis,cis-11,14-dienoyl-CoA [cytosol] + CO2 [cytosol] + CoA [cytosol]. (No1), no gene assigned.
- 3-oxoeicosa-cis,cis-11,14-dienoyl-CoA [cytosol] + H+ [cytosol] + NADPH [cytosol] + 4.78927e-05 prot_Q53GQ0 [peroxisome] → (3S)-hydroxy-eicosa-cis,cis-11,14-dienoyl-CoA [cytosol] + NADP+ [cytosol]. (No1), no gene assigned.
- 1.41723e-07 prot_Q9BW60 [peroxisome] + pmet_HMR_2423 [cytosol] → 3-oxoeicosa-cis,cis-11,14-dienoyl-CoA [cytosol] + CO2 [cytosol] + CoA [cytosol]. (No2), no gene assigned.
- 1.41723e-07 prot_Q9GZR5 [peroxisome] + pmet_HMR_2423 [cytosol] → 3-oxoeicosa-cis,cis-11,14-dienoyl-CoA [cytosol] + CO2 [cytosol] + CoA [cytosol]. (No3), no gene assigned.
- 1.41723e-07 prot_Q9HB03 [peroxisome] + pmet_HMR_2423 [cytosol] → 3-oxoeicosa-cis,cis-11,14-dienoyl-CoA [cytosol] + CO2 [cytosol] + CoA [cytosol]. (No4), no gene assigned.
- 1.41723e-07 prot_A1L3X0 [peroxisome] + pmet_HMR_2423 [cytosol] → 3-oxoeicosa-cis,cis-11,14-dienoyl-CoA [cytosol] + CO2 [cytosol] + CoA [cytosol]. (No5), no gene assigned.
- 1.41723e-07 prot_Q9H5J4 [peroxisome] + pmet_HMR_2423 [cytosol] → 3-oxoeicosa-cis,cis-11,14-dienoyl-CoA [cytosol] + CO2 [cytosol] + CoA [cytosol]. (No6), no gene assigned.
- 6.61376e-11 prot_Q9P035 [peroxisome] + pmet_HMR_2428 [cytosol] → H2O [cytosol] + trans,cis,cis-2,11,14-eicosatrienoyl-CoA [cytosol]. (No1), no gene assigned.
- 6.61376e-11 prot_Q9BW72 [peroxisome] + pmet_HMR_2428 [cytosol] → H2O [cytosol] + trans,cis,cis-2,11,14-eicosatrienoyl-CoA [cytosol]. (No2), no gene assigned.
- 6.61376e-11 prot_B0YJ81 [peroxisome] + pmet_HMR_2428 [cytosol] → H2O [cytosol] + trans,cis,cis-2,11,14-eicosatrienoyl-CoA [cytosol]. (No3), no gene assigned.
- 6.61376e-11 prot_Q5VWC8 [peroxisome] + pmet_HMR_2428 [cytosol] → H2O [cytosol] + trans,cis,cis-2,11,14-eicosatrienoyl-CoA [cytosol]. (No4), no gene assigned.
- 6.61376e-11 prot_Q6Y1H2 [peroxisome] + pmet_HMR_2428 [cytosol] → H2O [cytosol] + trans,cis,cis-2,11,14-eicosatrienoyl-CoA [cytosol]. (No5), no gene assigned.
- 0.000208855 prot_Q9NZ01 [peroxisome] + pmet_HMR_2430 [cytosol] → (11Z,14Z)-eicosadienoyl-CoA [cytosol] + NADP+ [cytosol]. (No1), no gene assigned.
- 0.000208855 prot_Q5HYJ1 [peroxisome] + pmet_HMR_2430 [cytosol] → (11Z,14Z)-eicosadienoyl-CoA [cytosol] + NADP+ [cytosol]. (No2), no gene assigned.
- 1.41723e-07 prot_Q9NYP7 [peroxisome] + pmet_HMR_2433 [cytosol] → 3-oxodocasa-cis,cis-13,16-dienoyl-CoA [cytosol] + CO2 [cytosol] + CoA [cytosol]. (No1), no gene assigned.
- 3-oxodocasa-cis,cis-13,16-dienoyl-CoA [cytosol] + H+ [cytosol] + NADPH [cytosol] + 4.78927e-05 prot_Q53GQ0 [peroxisome] → (3S)-hydroxy-docasa-cis,cis-13,16-dienoyl-CoA [cytosol] + NADP+ [cytosol]. (No1), no gene assigned.
- 1.41723e-07 prot_Q9BW60 [peroxisome] + pmet_HMR_2433 [cytosol] → 3-oxodocasa-cis,cis-13,16-dienoyl-CoA [cytosol] + CO2 [cytosol] + CoA [cytosol]. (No2), no gene assigned.
- 1.41723e-07 prot_Q9GZR5 [peroxisome] + pmet_HMR_2433 [cytosol] → 3-oxodocasa-cis,cis-13,16-dienoyl-CoA [cytosol] + CO2 [cytosol] + CoA [cytosol]. (No3), no gene assigned.
- 1.41723e-07 prot_Q9HB03 [peroxisome] + pmet_HMR_2433 [cytosol] → 3-oxodocasa-cis,cis-13,16-dienoyl-CoA [cytosol] + CO2 [cytosol] + CoA [cytosol]. (No4), no gene assigned.
- 1.41723e-07 prot_A1L3X0 [peroxisome] + pmet_HMR_2433 [cytosol] → 3-oxodocasa-cis,cis-13,16-dienoyl-CoA [cytosol] + CO2 [cytosol] + CoA [cytosol]. (No5), no gene assigned.
- 1.41723e-07 prot_Q9H5J4 [peroxisome] + pmet_HMR_2433 [cytosol] → 3-oxodocasa-cis,cis-13,16-dienoyl-CoA [cytosol] + CO2 [cytosol] + CoA [cytosol]. (No6), no gene assigned.
- 6.61376e-11 prot_Q9P035 [peroxisome] + pmet_HMR_2435 [cytosol] → H2O [cytosol] + trans,cis,cis-2,13,16-docasatrienoyl-CoA [cytosol]. (No1), no gene assigned.
- 6.61376e-11 prot_Q9BW72 [peroxisome] + pmet_HMR_2435 [cytosol] → H2O [cytosol] + trans,cis,cis-2,13,16-docasatrienoyl-CoA [cytosol]. (No2), no gene assigned.
- 6.61376e-11 prot_B0YJ81 [peroxisome] + pmet_HMR_2435 [cytosol] → H2O [cytosol] + trans,cis,cis-2,13,16-docasatrienoyl-CoA [cytosol]. (No3), no gene assigned.
- 6.61376e-11 prot_Q5VWC8 [peroxisome] + pmet_HMR_2435 [cytosol] → H2O [cytosol] + trans,cis,cis-2,13,16-docasatrienoyl-CoA [cytosol]. (No4), no gene assigned.
- 6.61376e-11 prot_Q6Y1H2 [peroxisome] + pmet_HMR_2435 [cytosol] → H2O [cytosol] + trans,cis,cis-2,13,16-docasatrienoyl-CoA [cytosol]. (No5), no gene assigned.
- 0.000208855 prot_Q9NZ01 [peroxisome] + pmet_HMR_2436 [cytosol] → (13Z,16Z)-docosadienoyl-CoA [cytosol] + NADP+ [cytosol]. (No1), no gene assigned.
- 0.000208855 prot_Q5HYJ1 [peroxisome] + pmet_HMR_2436 [cytosol] → (13Z,16Z)-docosadienoyl-CoA [cytosol] + NADP+ [cytosol]. (No2), no gene assigned.
- 6.82501e-06 prot_P49748 [peroxisome] + pmet_HMR_3444 [mitochondria] → 2-trans-cis,cis,cis,cis-4,8,11,14-eicosapentaenoyl-CoA [mitochondria] + FADH2 [mitochondria]. (No1), no gene assigned.
- pmet_HMR_3444 [mitochondria] + 0.000123457 prot_P28330 [peroxisome] → 2-trans-cis,cis,cis,cis-4,8,11,14-eicosapentaenoyl-CoA [mitochondria] + FADH2 [mitochondria]. (No2), no gene assigned.
- 1.44676e-05 prot_P11310 [peroxisome] + pmet_HMR_3444 [mitochondria] → 2-trans-cis,cis,cis,cis-4,8,11,14-eicosapentaenoyl-CoA [mitochondria] + FADH2 [mitochondria]. (No3), no gene assigned.
- 2.86369e-08 prot_Q9H845 [peroxisome] + pmet_HMR_3444 [mitochondria] → 2-trans-cis,cis,cis,cis-4,8,11,14-eicosapentaenoyl-CoA [mitochondria] + FADH2 [mitochondria]. (No4), no gene assigned.
- pmet_HMR_3445 [mitochondria] + 9.59674e-06 prot_P42126 [peroxisome] → trans-3-cis-5,8,11,14-eicosapentaenoyl-CoA [mitochondria]. (No1), no gene assigned.
- pmet_HMR_3445 [mitochondria] + 9.59674e-06 prot_O75521 [peroxisome] → trans-3-cis-5,8,11,14-eicosapentaenoyl-CoA [mitochondria]. (No2), no gene assigned.
- pmet_HMR_3446 [mitochondria] + 2.79517e-05 prot_Q16698 [peroxisome] → NADP+ [mitochondria] + trans-3-cis-8,11,14-eicosatetraenoyl-CoA [mitochondria]. (No1), no gene assigned.
- pmet_HMR_3446 [mitochondria] + 2.79517e-05 prot_Q9NUI1 [peroxisome] → NADP+ [mitochondria] + trans-3-cis-8,11,14-eicosatetraenoyl-CoA [mitochondria]. (No2), no gene assigned.
- pmet_HMR_3447 [mitochondria] + 5.68053e-08 prot_Q13011 [peroxisome] → trans-2-cis,cis,cis-8,11,14-eicosatetraenoyl-CoA [mitochondria]. (No1), no gene assigned.
- 9.59674e-06 prot_P42126 [peroxisome] + pmet_HMR_3447 [mitochondria] → trans-2-cis,cis,cis-8,11,14-eicosatetraenoyl-CoA [mitochondria]. (No2), no gene assigned.
- 9.59674e-06 prot_O75521 [peroxisome] + pmet_HMR_3447 [mitochondria] → trans-2-cis,cis,cis-8,11,14-eicosatetraenoyl-CoA [mitochondria]. (No3), no gene assigned.
- 6.82501e-06 prot_P49748 [peroxisome] + pmet_HMR_3448 [mitochondria] → FADH2 [mitochondria] + trans-2-cis,cis,cis-8,11,14-eicosatetraenoyl-CoA [mitochondria]. (No1), no gene assigned.
- 0.000123457 prot_P28330 [peroxisome] + pmet_HMR_3448 [mitochondria] → FADH2 [mitochondria] + trans-2-cis,cis,cis-8,11,14-eicosatetraenoyl-CoA [mitochondria]. (No2), no gene assigned.
- 1.44676e-05 prot_P11310 [peroxisome] + pmet_HMR_3448 [mitochondria] → FADH2 [mitochondria] + trans-2-cis,cis,cis-8,11,14-eicosatetraenoyl-CoA [mitochondria]. (No3), no gene assigned.
- 2.86369e-08 prot_Q9H845 [peroxisome] + pmet_HMR_3448 [mitochondria] → FADH2 [mitochondria] + trans-2-cis,cis,cis-8,11,14-eicosatetraenoyl-CoA [mitochondria]. (No4), no gene assigned.
- 6.62933e-06 prot_P40939 [peroxisome] + pmet_HMR_3449 [mitochondria] → 3(S)-hydroxy-dihomo-gamma-linolenoyl-CoA [mitochondria]. (No1), no gene assigned.
- 4.90167e-08 prot_P30084 [peroxisome] + pmet_HMR_3449 [mitochondria] → 3(S)-hydroxy-dihomo-gamma-linolenoyl-CoA [mitochondria]. (No2), no gene assigned.
- 1.34745e-05 prot_Q99714 [peroxisome] + pmet_HMR_3450 [mitochondria] → 3-oxo-dihomo-gamma-linolenoyl-CoA [mitochondria] + H+ [mitochondria] + NADH [mitochondria]. (No1), no gene assigned.
- 6.62933e-06 prot_P40939 [peroxisome] + pmet_HMR_3450 [mitochondria] → 3-oxo-dihomo-gamma-linolenoyl-CoA [mitochondria] + H+ [mitochondria] + NADH [mitochondria]. (No2), no gene assigned.
- 1.52877e-07 prot_Q16836 [peroxisome] + pmet_HMR_3450 [mitochondria] → 3-oxo-dihomo-gamma-linolenoyl-CoA [mitochondria] + H+ [mitochondria] + NADH [mitochondria]. (No3), no gene assigned.
- 6.62933e-06 prot_P40939 [peroxisome] + pmet_HMR_3451 [mitochondria] → acetyl-CoA [mitochondria] + gamma-linolenoyl-CoA [mitochondria]. (No1), no gene assigned.
- 1.87688e-05 prot_P55084 [peroxisome] + pmet_HMR_3451 [mitochondria] → acetyl-CoA [mitochondria] + gamma-linolenoyl-CoA [mitochondria]. (No2), no gene assigned.
- 1.87688e-05 prot_P42765 [peroxisome] + pmet_HMR_3451 [mitochondria] → acetyl-CoA [mitochondria] + gamma-linolenoyl-CoA [mitochondria]. (No3), no gene assigned.
- 6.82501e-06 prot_P49748 [peroxisome] + pmet_HMR_3452 [mitochondria] → (2E,6Z,9Z,12Z)-octadecatetraenoyl-CoA [mitochondria] + FADH2 [mitochondria]. (No1), no gene assigned.
- 0.000123457 prot_P28330 [peroxisome] + pmet_HMR_3452 [mitochondria] → (2E,6Z,9Z,12Z)-octadecatetraenoyl-CoA [mitochondria] + FADH2 [mitochondria]. (No2), no gene assigned.
- 1.44676e-05 prot_P11310 [peroxisome] + pmet_HMR_3452 [mitochondria] → (2E,6Z,9Z,12Z)-octadecatetraenoyl-CoA [mitochondria] + FADH2 [mitochondria]. (No3), no gene assigned.
- 2.86369e-08 prot_Q9H845 [peroxisome] + pmet_HMR_3452 [mitochondria] → (2E,6Z,9Z,12Z)-octadecatetraenoyl-CoA [mitochondria] + FADH2 [mitochondria]. (No4), no gene assigned.
- 6.62933e-06 prot_P40939 [peroxisome] + pmet_HMR_3453 [mitochondria] → 3(S)-hydroxy-(6Z,9Z,12Z)-octadecatrienoyl-CoA [mitochondria]. (No1), no gene assigned.
- 4.90167e-08 prot_P30084 [peroxisome] + pmet_HMR_3453 [mitochondria] → 3(S)-hydroxy-(6Z,9Z,12Z)-octadecatrienoyl-CoA [mitochondria]. (No2), no gene assigned.
- 1.34745e-05 prot_Q99714 [peroxisome] + pmet_HMR_3454 [mitochondria] → 3-oxo-(6Z,9Z,12Z)-octadecatrienoyl-CoA [mitochondria] + H+ [mitochondria] + NADH [mitochondria]. (No1), no gene assigned.
- 6.62933e-06 prot_P40939 [peroxisome] + pmet_HMR_3454 [mitochondria] → 3-oxo-(6Z,9Z,12Z)-octadecatrienoyl-CoA [mitochondria] + H+ [mitochondria] + NADH [mitochondria]. (No2), no gene assigned.
- 1.52877e-07 prot_Q16836 [peroxisome] + pmet_HMR_3454 [mitochondria] → 3-oxo-(6Z,9Z,12Z)-octadecatrienoyl-CoA [mitochondria] + H+ [mitochondria] + NADH [mitochondria]. (No3), no gene assigned.
- 6.62933e-06 prot_P40939 [peroxisome] + pmet_HMR_3455 [mitochondria] → 3-oxo-(6Z,9Z,12Z)-octadecatrienoyl-CoA [mitochondria] + CoA [mitochondria]. (No1), no gene assigned.
- 1.87688e-05 prot_P55084 [peroxisome] + pmet_HMR_3455 [mitochondria] → 3-oxo-(6Z,9Z,12Z)-octadecatrienoyl-CoA [mitochondria] + CoA [mitochondria]. (No2), no gene assigned.
- 1.87688e-05 prot_P42765 [peroxisome] + pmet_HMR_3455 [mitochondria] → 3-oxo-(6Z,9Z,12Z)-octadecatrienoyl-CoA [mitochondria] + CoA [mitochondria]. (No3), no gene assigned.
- 6.82501e-06 prot_P49748 [peroxisome] + pmet_HMR_3456 [mitochondria] → (2E,4Z,7Z,10Z)-hexadecatetraenoyl-CoA [mitochondria] + H2O2 [mitochondria]. (No1), no gene assigned.
- 0.000123457 prot_P28330 [peroxisome] + pmet_HMR_3456 [mitochondria] → (2E,4Z,7Z,10Z)-hexadecatetraenoyl-CoA [mitochondria] + H2O2 [mitochondria]. (No2), no gene assigned.
- 1.44676e-05 prot_P11310 [peroxisome] + pmet_HMR_3456 [mitochondria] → (2E,4Z,7Z,10Z)-hexadecatetraenoyl-CoA [mitochondria] + H2O2 [mitochondria]. (No3), no gene assigned.
- 2.86369e-08 prot_Q9H845 [peroxisome] + pmet_HMR_3456 [mitochondria] → (2E,4Z,7Z,10Z)-hexadecatetraenoyl-CoA [mitochondria] + H2O2 [mitochondria]. (No4), no gene assigned.
- 2.79517e-05 prot_Q16698 [peroxisome] + pmet_HMR_3457 [mitochondria] → (3Z,7Z,10Z)-hexadecatrienoyl-CoA [mitochondria] + NADP+ [mitochondria]. (No1), no gene assigned.
- 2.79517e-05 prot_Q9NUI1 [peroxisome] + pmet_HMR_3457 [mitochondria] → (3Z,7Z,10Z)-hexadecatrienoyl-CoA [mitochondria] + NADP+ [mitochondria]. (No2), no gene assigned.
- 9.59674e-06 prot_P42126 [peroxisome] + pmet_HMR_3458 [mitochondria] → trans,cis,cis-2,7,10-hexadecatrienoyl-CoA [mitochondria]. (No1), no gene assigned.
- 9.59674e-06 prot_O75521 [peroxisome] + pmet_HMR_3458 [mitochondria] → trans,cis,cis-2,7,10-hexadecatrienoyl-CoA [mitochondria]. (No2), no gene assigned.
- 6.94444e-05 prot_Q9HB55 [peroxisome] + pmet_HMR_0931 [cytosol] → 7-HETE [cytosol] + H2O [cytosol] + NADP+ [cytosol]. (No1), no gene assigned.
- 6.94444e-05 prot_P10635 [peroxisome] + pmet_HMR_0931 [cytosol] → 7-HETE [cytosol] + H2O [cytosol] + NADP+ [cytosol]. (No2), no gene assigned.
- 6.94444e-05 prot_P20815 [peroxisome] + pmet_HMR_0931 [cytosol] → 7-HETE [cytosol] + H2O [cytosol] + NADP+ [cytosol]. (No3), no gene assigned.
- 6.94444e-05 prot_P33260 [peroxisome] + pmet_HMR_0931 [cytosol] → 7-HETE [cytosol] + H2O [cytosol] + NADP+ [cytosol]. (No4), no gene assigned.
- 2.89352e-06 prot_P05181 [peroxisome] + pmet_HMR_0931 [cytosol] → 7-HETE [cytosol] + H2O [cytosol] + NADP+ [cytosol]. (No5), no gene assigned.
- 6.94444e-05 prot_P51589 [peroxisome] + pmet_HMR_0931 [cytosol] → 7-HETE [cytosol] + H2O [cytosol] + NADP+ [cytosol]. (No6), no gene assigned.
- 3.53564e-06 prot_P11511 [peroxisome] + pmet_HMR_0931 [cytosol] → 7-HETE [cytosol] + H2O [cytosol] + NADP+ [cytosol]. (No7), no gene assigned.
- 6.94444e-05 prot_Q16678 [peroxisome] + pmet_HMR_0931 [cytosol] → 7-HETE [cytosol] + H2O [cytosol] + NADP+ [cytosol]. (No8), no gene assigned.
- 4.77563e-08 prot_P11712 [peroxisome] + pmet_HMR_0931 [cytosol] → 7-HETE [cytosol] + H2O [cytosol] + NADP+ [cytosol]. (No9), no gene assigned.
- 6.94444e-05 prot_P10632 [peroxisome] + pmet_HMR_0931 [cytosol] → 7-HETE [cytosol] + H2O [cytosol] + NADP+ [cytosol]. (No10), no gene assigned.
- 6.94444e-05 prot_P04798 [peroxisome] + pmet_HMR_0931 [cytosol] → 7-HETE [cytosol] + H2O [cytosol] + NADP+ [cytosol]. (No11), no gene assigned.
- 6.94444e-05 prot_P05177 [peroxisome] + pmet_HMR_0931 [cytosol] → 7-HETE [cytosol] + H2O [cytosol] + NADP+ [cytosol]. (No12), no gene assigned.
- 6.94444e-05 prot_P13584 [peroxisome] + pmet_HMR_0931 [cytosol] → 7-HETE [cytosol] + H2O [cytosol] + NADP+ [cytosol]. (No13), no gene assigned.
- 6.94444e-05 prot_Q7Z449 [peroxisome] + pmet_HMR_0931 [cytosol] → 7-HETE [cytosol] + H2O [cytosol] + NADP+ [cytosol]. (No14), no gene assigned.
- 2.89352e-06 prot_P08684 [peroxisome] + pmet_HMR_0931 [cytosol] → 7-HETE [cytosol] + H2O [cytosol] + NADP+ [cytosol]. (No15), no gene assigned.
- 6.94444e-05 prot_P24462 [peroxisome] + pmet_HMR_0931 [cytosol] → 7-HETE [cytosol] + H2O [cytosol] + NADP+ [cytosol]. (No16), no gene assigned.
- 2.89352e-06 prot_P33261 [peroxisome] + pmet_HMR_0931 [cytosol] → 7-HETE [cytosol] + H2O [cytosol] + NADP+ [cytosol]. (No17), no gene assigned.
- 6.94444e-05 prot_Q96SQ9 [peroxisome] + pmet_HMR_0931 [cytosol] → 7-HETE [cytosol] + H2O [cytosol] + NADP+ [cytosol]. (No18), no gene assigned.
- 2.89352e-06 prot_Q9HBI6 [peroxisome] + pmet_HMR_0931 [cytosol] → 7-HETE [cytosol] + H2O [cytosol] + NADP+ [cytosol]. (No19), no gene assigned.
- 6.94444e-05 prot_Q86W10 [peroxisome] + pmet_HMR_0931 [cytosol] → 7-HETE [cytosol] + H2O [cytosol] + NADP+ [cytosol]. (No20), no gene assigned.
- 6.94444e-05 prot_Q9HCS2 [peroxisome] + pmet_HMR_0931 [cytosol] → 7-HETE [cytosol] + H2O [cytosol] + NADP+ [cytosol]. (No21), no gene assigned.
- 6.94444e-05 prot_Q8N118 [peroxisome] + pmet_HMR_0931 [cytosol] → 7-HETE [cytosol] + H2O [cytosol] + NADP+ [cytosol]. (No22), no gene assigned.
- 6.94444e-05 prot_P98187 [peroxisome] + pmet_HMR_0931 [cytosol] → 7-HETE [cytosol] + H2O [cytosol] + NADP+ [cytosol]. (No23), no gene assigned.
- 2.89352e-06 prot_P20813 [peroxisome] + pmet_HMR_0931 [cytosol] → 7-HETE [cytosol] + H2O [cytosol] + NADP+ [cytosol]. (No24), no gene assigned.
- 6.94444e-05 prot_P24903 [peroxisome] + pmet_HMR_0931 [cytosol] → 7-HETE [cytosol] + H2O [cytosol] + NADP+ [cytosol]. (No25), no gene assigned.
- 6.94444e-05 prot_Q16696 [peroxisome] + pmet_HMR_0931 [cytosol] → 7-HETE [cytosol] + H2O [cytosol] + NADP+ [cytosol]. (No26), no gene assigned.
- 6.94444e-05 prot_P20853 [peroxisome] + pmet_HMR_0931 [cytosol] → 7-HETE [cytosol] + H2O [cytosol] + NADP+ [cytosol]. (No27), no gene assigned.
- 2.89352e-06 prot_P11509 [peroxisome] + pmet_HMR_0931 [cytosol] → 7-HETE [cytosol] + H2O [cytosol] + NADP+ [cytosol]. (No28), no gene assigned.
- 6.94444e-05 prot_Q9HB55 [peroxisome] + pmet_HMR_0932 [cytosol] → 8-HETE [cytosol] + H2O [cytosol] + NADP+ [cytosol]. (No1), no gene assigned.
- 6.94444e-05 prot_P10635 [peroxisome] + pmet_HMR_0932 [cytosol] → 8-HETE [cytosol] + H2O [cytosol] + NADP+ [cytosol]. (No2), no gene assigned.
- 6.94444e-05 prot_P20815 [peroxisome] + pmet_HMR_0932 [cytosol] → 8-HETE [cytosol] + H2O [cytosol] + NADP+ [cytosol]. (No3), no gene assigned.
- 6.94444e-05 prot_P33260 [peroxisome] + pmet_HMR_0932 [cytosol] → 8-HETE [cytosol] + H2O [cytosol] + NADP+ [cytosol]. (No4), no gene assigned.
- 2.89352e-06 prot_P05181 [peroxisome] + pmet_HMR_0932 [cytosol] → 8-HETE [cytosol] + H2O [cytosol] + NADP+ [cytosol]. (No5), no gene assigned.
- 6.94444e-05 prot_P51589 [peroxisome] + pmet_HMR_0932 [cytosol] → 8-HETE [cytosol] + H2O [cytosol] + NADP+ [cytosol]. (No6), no gene assigned.
- 3.53564e-06 prot_P11511 [peroxisome] + pmet_HMR_0932 [cytosol] → 8-HETE [cytosol] + H2O [cytosol] + NADP+ [cytosol]. (No7), no gene assigned.
- 6.94444e-05 prot_Q16678 [peroxisome] + pmet_HMR_0932 [cytosol] → 8-HETE [cytosol] + H2O [cytosol] + NADP+ [cytosol]. (No8), no gene assigned.
- 4.77563e-08 prot_P11712 [peroxisome] + pmet_HMR_0932 [cytosol] → 8-HETE [cytosol] + H2O [cytosol] + NADP+ [cytosol]. (No9), no gene assigned.
- 6.94444e-05 prot_P10632 [peroxisome] + pmet_HMR_0932 [cytosol] → 8-HETE [cytosol] + H2O [cytosol] + NADP+ [cytosol]. (No10), no gene assigned.
- 6.94444e-05 prot_P04798 [peroxisome] + pmet_HMR_0932 [cytosol] → 8-HETE [cytosol] + H2O [cytosol] + NADP+ [cytosol]. (No11), no gene assigned.
- 6.94444e-05 prot_P05177 [peroxisome] + pmet_HMR_0932 [cytosol] → 8-HETE [cytosol] + H2O [cytosol] + NADP+ [cytosol]. (No12), no gene assigned.
- 6.94444e-05 prot_P13584 [peroxisome] + pmet_HMR_0932 [cytosol] → 8-HETE [cytosol] + H2O [cytosol] + NADP+ [cytosol]. (No13), no gene assigned.
- 6.94444e-05 prot_Q7Z449 [peroxisome] + pmet_HMR_0932 [cytosol] → 8-HETE [cytosol] + H2O [cytosol] + NADP+ [cytosol]. (No14), no gene assigned.
- 2.89352e-06 prot_P08684 [peroxisome] + pmet_HMR_0932 [cytosol] → 8-HETE [cytosol] + H2O [cytosol] + NADP+ [cytosol]. (No15), no gene assigned.
- 6.94444e-05 prot_P24462 [peroxisome] + pmet_HMR_0932 [cytosol] → 8-HETE [cytosol] + H2O [cytosol] + NADP+ [cytosol]. (No16), no gene assigned.
- 2.89352e-06 prot_P33261 [peroxisome] + pmet_HMR_0932 [cytosol] → 8-HETE [cytosol] + H2O [cytosol] + NADP+ [cytosol]. (No17), no gene assigned.
- 6.94444e-05 prot_Q96SQ9 [peroxisome] + pmet_HMR_0932 [cytosol] → 8-HETE [cytosol] + H2O [cytosol] + NADP+ [cytosol]. (No18), no gene assigned.
- 2.89352e-06 prot_Q9HBI6 [peroxisome] + pmet_HMR_0932 [cytosol] → 8-HETE [cytosol] + H2O [cytosol] + NADP+ [cytosol]. (No19), no gene assigned.
- 6.94444e-05 prot_Q86W10 [peroxisome] + pmet_HMR_0932 [cytosol] → 8-HETE [cytosol] + H2O [cytosol] + NADP+ [cytosol]. (No20), no gene assigned.
- 6.94444e-05 prot_Q9HCS2 [peroxisome] + pmet_HMR_0932 [cytosol] → 8-HETE [cytosol] + H2O [cytosol] + NADP+ [cytosol]. (No21), no gene assigned.
- 6.94444e-05 prot_Q8N118 [peroxisome] + pmet_HMR_0932 [cytosol] → 8-HETE [cytosol] + H2O [cytosol] + NADP+ [cytosol]. (No22), no gene assigned.
- 6.94444e-05 prot_P98187 [peroxisome] + pmet_HMR_0932 [cytosol] → 8-HETE [cytosol] + H2O [cytosol] + NADP+ [cytosol]. (No23), no gene assigned.
- 2.89352e-06 prot_P20813 [peroxisome] + pmet_HMR_0932 [cytosol] → 8-HETE [cytosol] + H2O [cytosol] + NADP+ [cytosol]. (No24), no gene assigned.
- 6.94444e-05 prot_P24903 [peroxisome] + pmet_HMR_0932 [cytosol] → 8-HETE [cytosol] + H2O [cytosol] + NADP+ [cytosol]. (No25), no gene assigned.
- 6.94444e-05 prot_Q16696 [peroxisome] + pmet_HMR_0932 [cytosol] → 8-HETE [cytosol] + H2O [cytosol] + NADP+ [cytosol]. (No26), no gene assigned.
- 6.94444e-05 prot_P20853 [peroxisome] + pmet_HMR_0932 [cytosol] → 8-HETE [cytosol] + H2O [cytosol] + NADP+ [cytosol]. (No27), no gene assigned.
- 2.89352e-06 prot_P11509 [peroxisome] + pmet_HMR_0932 [cytosol] → 8-HETE [cytosol] + H2O [cytosol] + NADP+ [cytosol]. (No28), no gene assigned.
- 6.94444e-05 prot_Q9HB55 [peroxisome] + pmet_HMR_0933 [cytosol] → 9-HETE [cytosol] + H2O [cytosol] + NADP+ [cytosol]. (No1), no gene assigned.
- 6.94444e-05 prot_P10635 [peroxisome] + pmet_HMR_0933 [cytosol] → 9-HETE [cytosol] + H2O [cytosol] + NADP+ [cytosol]. (No2), no gene assigned.
- 6.94444e-05 prot_P20815 [peroxisome] + pmet_HMR_0933 [cytosol] → 9-HETE [cytosol] + H2O [cytosol] + NADP+ [cytosol]. (No3), no gene assigned.
- 6.94444e-05 prot_P33260 [peroxisome] + pmet_HMR_0933 [cytosol] → 9-HETE [cytosol] + H2O [cytosol] + NADP+ [cytosol]. (No4), no gene assigned.
- 2.89352e-06 prot_P05181 [peroxisome] + pmet_HMR_0933 [cytosol] → 9-HETE [cytosol] + H2O [cytosol] + NADP+ [cytosol]. (No5), no gene assigned.
- 6.94444e-05 prot_P51589 [peroxisome] + pmet_HMR_0933 [cytosol] → 9-HETE [cytosol] + H2O [cytosol] + NADP+ [cytosol]. (No6), no gene assigned.
- 3.53564e-06 prot_P11511 [peroxisome] + pmet_HMR_0933 [cytosol] → 9-HETE [cytosol] + H2O [cytosol] + NADP+ [cytosol]. (No7), no gene assigned.
- 6.94444e-05 prot_Q16678 [peroxisome] + pmet_HMR_0933 [cytosol] → 9-HETE [cytosol] + H2O [cytosol] + NADP+ [cytosol]. (No8), no gene assigned.
- 4.77563e-08 prot_P11712 [peroxisome] + pmet_HMR_0933 [cytosol] → 9-HETE [cytosol] + H2O [cytosol] + NADP+ [cytosol]. (No9), no gene assigned.
- 6.94444e-05 prot_P10632 [peroxisome] + pmet_HMR_0933 [cytosol] → 9-HETE [cytosol] + H2O [cytosol] + NADP+ [cytosol]. (No10), no gene assigned.
- 6.94444e-05 prot_P04798 [peroxisome] + pmet_HMR_0933 [cytosol] → 9-HETE [cytosol] + H2O [cytosol] + NADP+ [cytosol]. (No11), no gene assigned.
- 6.94444e-05 prot_P05177 [peroxisome] + pmet_HMR_0933 [cytosol] → 9-HETE [cytosol] + H2O [cytosol] + NADP+ [cytosol]. (No12), no gene assigned.
- 6.94444e-05 prot_P13584 [peroxisome] + pmet_HMR_0933 [cytosol] → 9-HETE [cytosol] + H2O [cytosol] + NADP+ [cytosol]. (No13), no gene assigned.
- 6.94444e-05 prot_Q7Z449 [peroxisome] + pmet_HMR_0933 [cytosol] → 9-HETE [cytosol] + H2O [cytosol] + NADP+ [cytosol]. (No14), no gene assigned.
- 2.89352e-06 prot_P08684 [peroxisome] + pmet_HMR_0933 [cytosol] → 9-HETE [cytosol] + H2O [cytosol] + NADP+ [cytosol]. (No15), no gene assigned.
- 6.94444e-05 prot_P24462 [peroxisome] + pmet_HMR_0933 [cytosol] → 9-HETE [cytosol] + H2O [cytosol] + NADP+ [cytosol]. (No16), no gene assigned.
- 2.89352e-06 prot_P33261 [peroxisome] + pmet_HMR_0933 [cytosol] → 9-HETE [cytosol] + H2O [cytosol] + NADP+ [cytosol]. (No17), no gene assigned.
- 6.94444e-05 prot_Q96SQ9 [peroxisome] + pmet_HMR_0933 [cytosol] → 9-HETE [cytosol] + H2O [cytosol] + NADP+ [cytosol]. (No18), no gene assigned.
- 2.89352e-06 prot_Q9HBI6 [peroxisome] + pmet_HMR_0933 [cytosol] → 9-HETE [cytosol] + H2O [cytosol] + NADP+ [cytosol]. (No19), no gene assigned.
- 6.94444e-05 prot_Q86W10 [peroxisome] + pmet_HMR_0933 [cytosol] → 9-HETE [cytosol] + H2O [cytosol] + NADP+ [cytosol]. (No20), no gene assigned.
- 6.94444e-05 prot_Q9HCS2 [peroxisome] + pmet_HMR_0933 [cytosol] → 9-HETE [cytosol] + H2O [cytosol] + NADP+ [cytosol]. (No21), no gene assigned.
- 6.94444e-05 prot_Q8N118 [peroxisome] + pmet_HMR_0933 [cytosol] → 9-HETE [cytosol] + H2O [cytosol] + NADP+ [cytosol]. (No22), no gene assigned.
- 6.94444e-05 prot_P98187 [peroxisome] + pmet_HMR_0933 [cytosol] → 9-HETE [cytosol] + H2O [cytosol] + NADP+ [cytosol]. (No23), no gene assigned.
- 2.89352e-06 prot_P20813 [peroxisome] + pmet_HMR_0933 [cytosol] → 9-HETE [cytosol] + H2O [cytosol] + NADP+ [cytosol]. (No24), no gene assigned.
- 6.94444e-05 prot_P24903 [peroxisome] + pmet_HMR_0933 [cytosol] → 9-HETE [cytosol] + H2O [cytosol] + NADP+ [cytosol]. (No25), no gene assigned.
- 6.94444e-05 prot_Q16696 [peroxisome] + pmet_HMR_0933 [cytosol] → 9-HETE [cytosol] + H2O [cytosol] + NADP+ [cytosol]. (No26), no gene assigned.
- 6.94444e-05 prot_P20853 [peroxisome] + pmet_HMR_0933 [cytosol] → 9-HETE [cytosol] + H2O [cytosol] + NADP+ [cytosol]. (No27), no gene assigned.
- 2.89352e-06 prot_P11509 [peroxisome] + pmet_HMR_0933 [cytosol] → 9-HETE [cytosol] + H2O [cytosol] + NADP+ [cytosol]. (No28), no gene assigned.
- 6.94444e-05 prot_Q9HB55 [peroxisome] + pmet_HMR_0934 [cytosol] → 10-HETE [cytosol] + H2O [cytosol] + NADP+ [cytosol]. (No1), no gene assigned.
- 6.94444e-05 prot_P10635 [peroxisome] + pmet_HMR_0934 [cytosol] → 10-HETE [cytosol] + H2O [cytosol] + NADP+ [cytosol]. (No2), no gene assigned.
- 6.94444e-05 prot_P20815 [peroxisome] + pmet_HMR_0934 [cytosol] → 10-HETE [cytosol] + H2O [cytosol] + NADP+ [cytosol]. (No3), no gene assigned.
- 6.94444e-05 prot_P33260 [peroxisome] + pmet_HMR_0934 [cytosol] → 10-HETE [cytosol] + H2O [cytosol] + NADP+ [cytosol]. (No4), no gene assigned.
- 2.89352e-06 prot_P05181 [peroxisome] + pmet_HMR_0934 [cytosol] → 10-HETE [cytosol] + H2O [cytosol] + NADP+ [cytosol]. (No5), no gene assigned.
- 6.94444e-05 prot_P51589 [peroxisome] + pmet_HMR_0934 [cytosol] → 10-HETE [cytosol] + H2O [cytosol] + NADP+ [cytosol]. (No6), no gene assigned.
- 3.53564e-06 prot_P11511 [peroxisome] + pmet_HMR_0934 [cytosol] → 10-HETE [cytosol] + H2O [cytosol] + NADP+ [cytosol]. (No7), no gene assigned.
- 6.94444e-05 prot_Q16678 [peroxisome] + pmet_HMR_0934 [cytosol] → 10-HETE [cytosol] + H2O [cytosol] + NADP+ [cytosol]. (No8), no gene assigned.
- 4.77563e-08 prot_P11712 [peroxisome] + pmet_HMR_0934 [cytosol] → 10-HETE [cytosol] + H2O [cytosol] + NADP+ [cytosol]. (No9), no gene assigned.
- 6.94444e-05 prot_P10632 [peroxisome] + pmet_HMR_0934 [cytosol] → 10-HETE [cytosol] + H2O [cytosol] + NADP+ [cytosol]. (No10), no gene assigned.
- 6.94444e-05 prot_P04798 [peroxisome] + pmet_HMR_0934 [cytosol] → 10-HETE [cytosol] + H2O [cytosol] + NADP+ [cytosol]. (No11), no gene assigned.
- 6.94444e-05 prot_P05177 [peroxisome] + pmet_HMR_0934 [cytosol] → 10-HETE [cytosol] + H2O [cytosol] + NADP+ [cytosol]. (No12), no gene assigned.
- 6.94444e-05 prot_P13584 [peroxisome] + pmet_HMR_0934 [cytosol] → 10-HETE [cytosol] + H2O [cytosol] + NADP+ [cytosol]. (No13), no gene assigned.
- 6.94444e-05 prot_Q7Z449 [peroxisome] + pmet_HMR_0934 [cytosol] → 10-HETE [cytosol] + H2O [cytosol] + NADP+ [cytosol]. (No14), no gene assigned.
- 2.89352e-06 prot_P08684 [peroxisome] + pmet_HMR_0934 [cytosol] → 10-HETE [cytosol] + H2O [cytosol] + NADP+ [cytosol]. (No15), no gene assigned.
- 6.94444e-05 prot_P24462 [peroxisome] + pmet_HMR_0934 [cytosol] → 10-HETE [cytosol] + H2O [cytosol] + NADP+ [cytosol]. (No16), no gene assigned.
- 2.89352e-06 prot_P33261 [peroxisome] + pmet_HMR_0934 [cytosol] → 10-HETE [cytosol] + H2O [cytosol] + NADP+ [cytosol]. (No17), no gene assigned.
- 6.94444e-05 prot_Q96SQ9 [peroxisome] + pmet_HMR_0934 [cytosol] → 10-HETE [cytosol] + H2O [cytosol] + NADP+ [cytosol]. (No18), no gene assigned.
- 2.89352e-06 prot_Q9HBI6 [peroxisome] + pmet_HMR_0934 [cytosol] → 10-HETE [cytosol] + H2O [cytosol] + NADP+ [cytosol]. (No19), no gene assigned.
- 6.94444e-05 prot_Q86W10 [peroxisome] + pmet_HMR_0934 [cytosol] → 10-HETE [cytosol] + H2O [cytosol] + NADP+ [cytosol]. (No20), no gene assigned.
- 6.94444e-05 prot_Q9HCS2 [peroxisome] + pmet_HMR_0934 [cytosol] → 10-HETE [cytosol] + H2O [cytosol] + NADP+ [cytosol]. (No21), no gene assigned.
- 6.94444e-05 prot_Q8N118 [peroxisome] + pmet_HMR_0934 [cytosol] → 10-HETE [cytosol] + H2O [cytosol] + NADP+ [cytosol]. (No22), no gene assigned.
- 6.94444e-05 prot_P98187 [peroxisome] + pmet_HMR_0934 [cytosol] → 10-HETE [cytosol] + H2O [cytosol] + NADP+ [cytosol]. (No23), no gene assigned.
- 2.89352e-06 prot_P20813 [peroxisome] + pmet_HMR_0934 [cytosol] → 10-HETE [cytosol] + H2O [cytosol] + NADP+ [cytosol]. (No24), no gene assigned.
- 6.94444e-05 prot_P24903 [peroxisome] + pmet_HMR_0934 [cytosol] → 10-HETE [cytosol] + H2O [cytosol] + NADP+ [cytosol]. (No25), no gene assigned.
- 6.94444e-05 prot_Q16696 [peroxisome] + pmet_HMR_0934 [cytosol] → 10-HETE [cytosol] + H2O [cytosol] + NADP+ [cytosol]. (No26), no gene assigned.
- 6.94444e-05 prot_P20853 [peroxisome] + pmet_HMR_0934 [cytosol] → 10-HETE [cytosol] + H2O [cytosol] + NADP+ [cytosol]. (No27), no gene assigned.
- 2.89352e-06 prot_P11509 [peroxisome] + pmet_HMR_0934 [cytosol] → 10-HETE [cytosol] + H2O [cytosol] + NADP+ [cytosol]. (No28), no gene assigned.
- 6.94444e-05 prot_Q9HB55 [peroxisome] + pmet_HMR_0935 [cytosol] → 11-HETE [cytosol] + H2O [cytosol] + NADP+ [cytosol]. (No1), no gene assigned.
- 6.94444e-05 prot_P10635 [peroxisome] + pmet_HMR_0935 [cytosol] → 11-HETE [cytosol] + H2O [cytosol] + NADP+ [cytosol]. (No2), no gene assigned.
- 6.94444e-05 prot_P20815 [peroxisome] + pmet_HMR_0935 [cytosol] → 11-HETE [cytosol] + H2O [cytosol] + NADP+ [cytosol]. (No3), no gene assigned.
- 6.94444e-05 prot_P33260 [peroxisome] + pmet_HMR_0935 [cytosol] → 11-HETE [cytosol] + H2O [cytosol] + NADP+ [cytosol]. (No4), no gene assigned.
- 2.89352e-06 prot_P05181 [peroxisome] + pmet_HMR_0935 [cytosol] → 11-HETE [cytosol] + H2O [cytosol] + NADP+ [cytosol]. (No5), no gene assigned.
- 6.94444e-05 prot_P51589 [peroxisome] + pmet_HMR_0935 [cytosol] → 11-HETE [cytosol] + H2O [cytosol] + NADP+ [cytosol]. (No6), no gene assigned.
- 3.53564e-06 prot_P11511 [peroxisome] + pmet_HMR_0935 [cytosol] → 11-HETE [cytosol] + H2O [cytosol] + NADP+ [cytosol]. (No7), no gene assigned.
- 6.94444e-05 prot_Q16678 [peroxisome] + pmet_HMR_0935 [cytosol] → 11-HETE [cytosol] + H2O [cytosol] + NADP+ [cytosol]. (No8), no gene assigned.
- 4.77563e-08 prot_P11712 [peroxisome] + pmet_HMR_0935 [cytosol] → 11-HETE [cytosol] + H2O [cytosol] + NADP+ [cytosol]. (No9), no gene assigned.
- 6.94444e-05 prot_P10632 [peroxisome] + pmet_HMR_0935 [cytosol] → 11-HETE [cytosol] + H2O [cytosol] + NADP+ [cytosol]. (No10), no gene assigned.
- 6.94444e-05 prot_P04798 [peroxisome] + pmet_HMR_0935 [cytosol] → 11-HETE [cytosol] + H2O [cytosol] + NADP+ [cytosol]. (No11), no gene assigned.
- 6.94444e-05 prot_P05177 [peroxisome] + pmet_HMR_0935 [cytosol] → 11-HETE [cytosol] + H2O [cytosol] + NADP+ [cytosol]. (No12), no gene assigned.
- 6.94444e-05 prot_P13584 [peroxisome] + pmet_HMR_0935 [cytosol] → 11-HETE [cytosol] + H2O [cytosol] + NADP+ [cytosol]. (No13), no gene assigned.
- 6.94444e-05 prot_Q7Z449 [peroxisome] + pmet_HMR_0935 [cytosol] → 11-HETE [cytosol] + H2O [cytosol] + NADP+ [cytosol]. (No14), no gene assigned.
- 2.89352e-06 prot_P08684 [peroxisome] + pmet_HMR_0935 [cytosol] → 11-HETE [cytosol] + H2O [cytosol] + NADP+ [cytosol]. (No15), no gene assigned.
- 6.94444e-05 prot_P24462 [peroxisome] + pmet_HMR_0935 [cytosol] → 11-HETE [cytosol] + H2O [cytosol] + NADP+ [cytosol]. (No16), no gene assigned.
- 2.89352e-06 prot_P33261 [peroxisome] + pmet_HMR_0935 [cytosol] → 11-HETE [cytosol] + H2O [cytosol] + NADP+ [cytosol]. (No17), no gene assigned.
- 6.94444e-05 prot_Q96SQ9 [peroxisome] + pmet_HMR_0935 [cytosol] → 11-HETE [cytosol] + H2O [cytosol] + NADP+ [cytosol]. (No18), no gene assigned.
- 2.89352e-06 prot_Q9HBI6 [peroxisome] + pmet_HMR_0935 [cytosol] → 11-HETE [cytosol] + H2O [cytosol] + NADP+ [cytosol]. (No19), no gene assigned.
- 6.94444e-05 prot_Q86W10 [peroxisome] + pmet_HMR_0935 [cytosol] → 11-HETE [cytosol] + H2O [cytosol] + NADP+ [cytosol]. (No20), no gene assigned.
- 6.94444e-05 prot_Q9HCS2 [peroxisome] + pmet_HMR_0935 [cytosol] → 11-HETE [cytosol] + H2O [cytosol] + NADP+ [cytosol]. (No21), no gene assigned.
- 6.94444e-05 prot_Q8N118 [peroxisome] + pmet_HMR_0935 [cytosol] → 11-HETE [cytosol] + H2O [cytosol] + NADP+ [cytosol]. (No22), no gene assigned.
- 6.94444e-05 prot_P98187 [peroxisome] + pmet_HMR_0935 [cytosol] → 11-HETE [cytosol] + H2O [cytosol] + NADP+ [cytosol]. (No23), no gene assigned.
- 2.89352e-06 prot_P20813 [peroxisome] + pmet_HMR_0935 [cytosol] → 11-HETE [cytosol] + H2O [cytosol] + NADP+ [cytosol]. (No24), no gene assigned.
- 6.94444e-05 prot_P24903 [peroxisome] + pmet_HMR_0935 [cytosol] → 11-HETE [cytosol] + H2O [cytosol] + NADP+ [cytosol]. (No25), no gene assigned.
- 6.94444e-05 prot_Q16696 [peroxisome] + pmet_HMR_0935 [cytosol] → 11-HETE [cytosol] + H2O [cytosol] + NADP+ [cytosol]. (No26), no gene assigned.
- 6.94444e-05 prot_P20853 [peroxisome] + pmet_HMR_0935 [cytosol] → 11-HETE [cytosol] + H2O [cytosol] + NADP+ [cytosol]. (No27), no gene assigned.
- 2.89352e-06 prot_P11509 [peroxisome] + pmet_HMR_0935 [cytosol] → 11-HETE [cytosol] + H2O [cytosol] + NADP+ [cytosol]. (No28), no gene assigned.
- 6.94444e-05 prot_Q9HB55 [peroxisome] + pmet_HMR_0936 [cytosol] → 13-HETE [cytosol] + H2O [cytosol] + NADP+ [cytosol]. (No1), no gene assigned.
- 6.94444e-05 prot_P10635 [peroxisome] + pmet_HMR_0936 [cytosol] → 13-HETE [cytosol] + H2O [cytosol] + NADP+ [cytosol]. (No2), no gene assigned.
- 6.94444e-05 prot_P20815 [peroxisome] + pmet_HMR_0936 [cytosol] → 13-HETE [cytosol] + H2O [cytosol] + NADP+ [cytosol]. (No3), no gene assigned.
- 6.94444e-05 prot_P33260 [peroxisome] + pmet_HMR_0936 [cytosol] → 13-HETE [cytosol] + H2O [cytosol] + NADP+ [cytosol]. (No4), no gene assigned.
- 2.89352e-06 prot_P05181 [peroxisome] + pmet_HMR_0936 [cytosol] → 13-HETE [cytosol] + H2O [cytosol] + NADP+ [cytosol]. (No5), no gene assigned.
- 6.94444e-05 prot_P51589 [peroxisome] + pmet_HMR_0936 [cytosol] → 13-HETE [cytosol] + H2O [cytosol] + NADP+ [cytosol]. (No6), no gene assigned.
- 3.53564e-06 prot_P11511 [peroxisome] + pmet_HMR_0936 [cytosol] → 13-HETE [cytosol] + H2O [cytosol] + NADP+ [cytosol]. (No7), no gene assigned.
- 6.94444e-05 prot_Q16678 [peroxisome] + pmet_HMR_0936 [cytosol] → 13-HETE [cytosol] + H2O [cytosol] + NADP+ [cytosol]. (No8), no gene assigned.
- 4.77563e-08 prot_P11712 [peroxisome] + pmet_HMR_0936 [cytosol] → 13-HETE [cytosol] + H2O [cytosol] + NADP+ [cytosol]. (No9), no gene assigned.